Pseudomonas (asaldivar93/cobra): Reactions with no subsystem (part 5 of 7)
Organism: an organism or community that the file does not name
1268 reactions and 2844 genes.

reaction | equation | compartment | EC | gene rule | PMID
_113119_RXN_Psas | 2,5-Dihydroxypyridine + O2 -> PROTON cy + N-Formyl maleamic acid | cytosol | - | G-80467 or G1G01-4210 or G-43959 or G-43971 | -
_RXN_11318_Psas | N-Formyl maleamic acid + H2O -> PROTON cy + Maleamate + Formate | cytosol | - | G-80468 or G1G01-4208 or G-43958 or G-43969 | -
_RXN0_745_Psas | Formate + ATP + PROTON cy -> CO2 + DATP + H2O | cytosol | - | EG11417 | -
_DADPKIN_RXN_Psas | DADP + ATP <-> DATP + ADP | cytosol | - | HS04463 or HS00300 or AT4G09320 or YKL067W or EG10650 | -
_BM_DNA_Psas | 9.84175e-06 DATP + 9.84175e-06 DTTP + 1.12544e-05 DCTP + 1.17544e-05 DGTP -> DNA | cytosol | - | - | -
_RXN0_746_Psas | Formate + GTP + PROTON cy -> DGTP + CO2 + H2O | cytosol | - | EG11417 | -
_DGDPKIN_RXN_Psas | DGDP + ATP <-> DGTP + ADP | cytosol | - | HS04463 or HS00300 or AT4G09320 or YKL067W or EG10650 or EG10032 | -
_1212_RXN_Psas | Formate + Nicotinamide adenine dinucleotide -> CO2 + Nicotinamide adenine dinucleotide - reduced | cytosol | - | G-3266 or G-3262 or G-3261 or G-14998 or G-55053 or G-55054 or AT5G14780 | -
_RXN_646_Psas | Maleamate + H2O -> Maleate + Ammonia | cytosol | - | G-80469 or G1G01-4206 or G-43960 or G-43967 | -
_MANNONOXIDOREDUCT_RXN_Psas | D-Fructuronate + Nicotinamide adenine dinucleotide - reduced + PROTON cy <-> D-Mannonate + Nicotinamide adenine dinucleotide | cytosol | - | G-15947 or EG20248 | -
_MANNONDEHYDRAT_RXN_Psas | D-Mannonate -> H2O + 2-Dehydro-3-deoxy-D-gluconate | cytosol | - | G-15948 or EG11066 | -
_5412_RXN_Psas | PROTON cy + Precorrin 8 <-> Hydrogenobyrinate | cytosol | - | G-490 | -
_13154_RXN_Psas | Precorrin 6A + Nicotinamide adenine dinucleotide phosphate - reduced + PROTON cy <-> Precorrin 6B + Nicotinamide adenine dinucleotide phosphate | cytosol | - | G-488 | -
_R321_RXN_Psas | Precorrin 3 A + O2 + Nicotinamide adenine dinucleotide - reduced + PROTON cy <-> Precorrin 3B + H2O + Nicotinamide adenine dinucleotide | cytosol | - | G-510 or G-11340 | -
_RXN0_882_Psas | 2-C-methyl-D-erythritol 2,4-cyclodiphosphate + PROTON cy + 2 Reduced ferredoxin -> 1-hydroxy-2-methyl-2-(E)-butenyl 4-diphosphate + 2 Oxidized ferredoxin + H2O | cytosol | - | AT5G60600 | -
_RXN0_4342_Psas | PROTON cy + 1-O-phosphonato-D-glycero-beta-D-manno-heptopyranose + ATP <-> ADP-D-glycero-D-manno-heptose + Diphosphate | cytosol | - | G7590 | -
_51320_RXN_Psas | ADP-D-glycero-D-manno-heptose <-> ADP-L-glycero-D-manno-heptose | cytosol | - | EG10838 | -
_RXN0_4341_Psas | D-Glycero-D-manno-heptose 7-phosphate + ATP <-> PROTON cy + (5R)-5-[(1R)-1-hydroxy-2-(phosphonooxy)ethyl]-1-O-phosphono-beta-D-lyxopyranose + ADP | cytosol | - | G7590 | -
_RXN0_4361_Psas | (5R)-5-[(1R)-1-hydroxy-2-(phosphonooxy)ethyl]-1-O-phosphono-beta-D-lyxopyranose + H2O -> 1-O-phosphonato-D-glycero-beta-D-manno-heptopyranose + Phosphate | cytosol | - | EG11736 | -
_RXN0_2361_Psas | NQBRVZNDBBMBLJ-MQTLHLSBSA-K + (2S,6R)-2-azaniumyl-6-{[(4R)-4-{[(2S)-2-azaniumylpropanoyl]amino}-4-carboxylatobutanoyl]amino}heptanedioate + ATP <-> PROTON cy + UDP-N-acetylmuramoyl-L-alanyl-D-gamma-glutamyl-meso-2,6-diaminopimelate + ADP + Phosphate | cytosol | - | G-55109 or EG12440 | -
_NAG1P_URIDYLTRANS_RXN_Psas | UTP + 1-(N-acetyl-alpha-D-glucosamine) phosphate + PROTON cy <-> UDP-N-acetyl-D-glucosamine + Diphosphate | cytosol | - | YDL103C or G-10033 or G-14920 or AT2G35020 or G-58749 or EG11198 | -
_UDP_N_ACETYLGLUCOSAMINE_4_EPIMERASE_RXN_Psas | UDP-N-acetyl-D-glucosamine <-> LFTYTUAZOPRMMI-NESSUJCYSA-L | cytosol | - | BSU38860 or G-10027 or G-10028 or HS04117 or G-10034 or G-44735 or G185E-7913 | -
_111136_RXN_Psas | 2 Nicotinamide adenine dinucleotide + UDP-N-acetyl-D-glucosamine + H2O <-> 2 Nicotinamide adenine dinucleotide - reduced + 3 PROTON cy + (2S,3S,4R,5R,6R)-5-acetamido-6-({[({[(2R,3S,4R,5R)-5-(2,4-dioxo-3,4-dihydropyrimidin-1(2H)-yl)-3,4-dihydroxytetrahydrofuran-2-yl]methoxy}phosphinato)oxy]phosphinato}oxy)-3,4-dihydroxytetrahydro-2H-pyran-2-carboxylate | cytosol | - | G-15292 or G-17654 | -
_231157_RXN_Psas | Acetyl-CoA + D-Glucosamine 1-phosphate <-> 1-(N-acetyl-alpha-D-glucosamine) phosphate + Coenzyme A + PROTON cy | cytosol | - | G-58749 or EG11198 | -
_RXN0_4621_Psas | (2R)-2-{[(1R,2S,3R,4R,5R)-4-(acetylamino)-2-hydroxy-6,8-dioxabicyclo[3.2.1]oct-3-yl]oxy}propanoic acid + ATP + H2O <-> PROTON cy + N-acetylmuramate 6-phosphate + ADP | cytosol | - | G-55107 or G6880 | -
_RXN0_4641_Psas | N-acetylmuramate 6-phosphate + H2O -> N-Acetyl-D-glucosamine 6-phosphate + D-Lactate | cytosol | - | G7263 | -
_NAG6PDEACET_RXN_Psas | N-Acetyl-D-glucosamine 6-phosphate + H2O -> D-Glucosamine 6-phosphate + Acetate | cytosol | - | G-9982 or G-14699 or EG10632 | -
_RXN0_1862_Psas | 10-Formyltetrahydrofolate + Uridine 5''-diphospho-{beta}-4-deoxy-4-amino-L-arabinose <-> PROTON cy + 5,6,7,8-Tetrahydrofolate + Uridine 5''-diphospho-{beta}-4-deoxy-4-formamido-L-arabinose | cytosol | - | G7168 | -
_RXN0_2042_Psas | Phenylacetyl-CoA + O2 + Nicotinamide adenine dinucleotide phosphate - reduced + PROTON cy <-> 2-(1,2-epoxy-1,2-dihydrophenyl)acetyl-CoA + Nicotinamide adenine dinucleotide phosphate + H2O | cytosol | - | G-12258 or G-12259 or G-12260 or G-12261 or G6710 or G6711 or G6709 or G6713 | -
_RXN0_6510_Psas | 2-(1,2-epoxy-1,2-dihydrophenyl)acetyl-CoA <-> 2-oxepin-2(3H)-ylideneacetyl-CoA | cytosol | - | G-12262 | -
_RXN0_2142_Psas | a (5Z)-3-oxo-dodec-5-enoyl-[acp] + Nicotinamide adenine dinucleotide phosphate - reduced + PROTON cy <-> a (3R)-hydroxy cis delta5-dodecenoyl-[acp] + Nicotinamide adenine dinucleotide phosphate | cytosol | - | EG11318 | -
_RXN0_2144_Psas | a (3R)-hydroxy cis delta5-dodecenoyl-[acp] <-> H2O + Trans-D3-cis-D5-dodecenoyl-ACPs | cytosol | - | EG11284 | -
_RXN0_2145_Psas | Trans-D3-cis-D5-dodecenoyl-ACPs + Nicotinamide adenine dinucleotide - reduced + PROTON cy <-> Nicotinamide adenine dinucleotide + Cis-dodec-5-enoyl-[acyl-carrier protein] (n-C12:1) | cytosol | - | EG11528 | -
_FERREDOXIN__NITRITE_REDUCTASE_RXN_Psas | Nitrite + 8 PROTON cy + 6 Reduced ferredoxin -> Ammonia + 6 Oxidized ferredoxin + 2 H2O | cytosol | - | SYNPCC7942_1240 | -
_1772_RXN_Psas | Nitrate + 2 PROTON cy + 2 Reduced ferredoxin -> Nitrite + 2 Oxidized ferredoxin + H2O | cytosol | - | G-10230 or G-10231 | -
_RXN_10062_Psas | Trans-D2-hexacos-2-enoyl-ACPs + Nicotinamide adenine dinucleotide - reduced + PROTON cy <-> Cerotoyl-ACPs + Nicotinamide adenine dinucleotide | cytosol | - | G185E-6762 | -
_RXN_10060_Psas | 3-oxo-cerotoyl-ACPs + Nicotinamide adenine dinucleotide phosphate - reduced + PROTON cy <-> R-3-hydroxycerotoyl-ACPs + Nicotinamide adenine dinucleotide phosphate | cytosol | - | G185E-6762 | -
_RXN_10061_Psas | R-3-hydroxycerotoyl-ACPs <-> Trans-D2-hexacos-2-enoyl-ACPs + H2O | cytosol | - | G185E-6762 | -
_RXN_10059_Psas | Lignoceroyl-ACPs + Malonyl-CoA + PROTON cy <-> 3-oxo-cerotoyl-ACPs + Coenzyme A + CO2 | cytosol | - | G185E-6762 | -
_RXN1G_4355_Psas | ATP + 3'-phosphoadenosine 5'-{3-[(3R)-3-hydroxy-2,2-dimethyl-4-oxo-4-{[3-({2-[(hexacosanoyl)sulfanyl]ethyl}amino)-3-oxopropyl]amino}butyl] dihydrogen diphosphate} + Bicarbonate <-> 2-carboxyhexacosanoyl-CoA + ADP + Phosphate + PROTON cy | cytosol | - | G185E-8095 or G185E-7554 | -
_RXN1G_296_Psas | CPD1G-360 + 2-carboxyhexacosanoyl-CoA + PKS13 <-> 3-oxo-C86-cis-keto-mycolate-pks13 + CO2 + Coenzyme A + AMP | cytosol | - | - | -
_RXN1G_295_Psas | CPD1G-252 + 2-carboxyhexacosanoyl-CoA + PKS13 <-> 3-oxo-C86-trans-methoxy-mycolate-pks13 + CO2 + Coenzyme A + AMP | cytosol | - | - | -
_RXN1G_297_Psas | CPD1G-408 + 2-carboxyhexacosanoyl-CoA + PKS13 <-> 3-oxo-C87-trans-keto-mycolate-pks13 + CO2 + Coenzyme A + AMP | cytosol | - | - | -
_RXN1G_98_Psas | CPD1G-204 + 2-carboxyhexacosanoyl-CoA + PKS13 <-> 3-oxo-C85-cis-methoxy-mycolate-pks13 + Coenzyme A + AMP + CO2 | cytosol | - | - | -
_RXN1G_181_Psas | CPD1G-124 + 2-carboxyhexacosanoyl-CoA + PKS13 <-> 3-oxo-C78-alpha-mycolate-pks13 + AMP + Coenzyme A + CO2 | cytosol | - | - | -
_RXN1G_679_Psas | a trans-delta2-cis,cis-delta21,39-C58:3-[acp] + Nicotinamide adenine dinucleotide - reduced + PROTON cy <-> a cis,cis-delta21,39-C58:2-[acp] + Nicotinamide adenine dinucleotide | cytosol | - | G185E-5668 | -
_RXN1G_617_Psas | a cis,cis-delta21,39-3-oxo-C58:2-[acp] + Nicotinamide adenine dinucleotide phosphate - reduced + PROTON cy <-> a cis,cis-delta-21,39-3-hydroxy-C58:2-[acyl-carrier-protein] + Nicotinamide adenine dinucleotide phosphate | cytosol | - | G185E-5667 | -
_RXN1G_648_Psas | a cis,cis-delta-21,39-3-hydroxy-C58:2-[acyl-carrier-protein] <-> a trans-delta2-cis,cis-delta21,39-C58:3-[acp] + H2O | cytosol | - | G185E-4779 or G185E-4778 | -
_RXN1G_471_Psas | a trans-delta2-cis,cis-delta19,37-C56:3-[acp] + Nicotinamide adenine dinucleotide - reduced + PROTON cy <-> a cis,cis-delta19-37-C56:2-[acp] + Nicotinamide adenine dinucleotide | cytosol | - | G185E-5668 | -
_RXN1G_409_Psas | a cis,cis-delta19,37-3-oxo-C56:2-[acp] + Nicotinamide adenine dinucleotide phosphate - reduced + PROTON cy <-> a cis,cis-delta 19,37-3-hydroxy-C56:2-[acyl-carrier-protein] + Nicotinamide adenine dinucleotide phosphate | cytosol | - | G185E-5667 | -
_RXN1G_440_Psas | a cis,cis-delta 19,37-3-hydroxy-C56:2-[acyl-carrier-protein] <-> a trans-delta2-cis,cis-delta19,37-C56:3-[acp] + H2O | cytosol | - | G185E-4779 or G185E-4778 | -
_RXN1G_276_Psas | a trans-delta2-cis,cis-delta17,35-C54:3-[acp] + Nicotinamide adenine dinucleotide - reduced + PROTON cy <-> a cis,cis-delta17,35-C54:2-[acp] + Nicotinamide adenine dinucleotide | cytosol | - | G185E-5668 | -
_RXN1G_184_Psas | a cis,cis-delta17,35-3-oxo-C54:2-[acp] + Nicotinamide adenine dinucleotide phosphate - reduced + PROTON cy <-> a cis,cis-delta 17,35-3-hydroxy-C54:2-[acyl-carrier-protein] + Nicotinamide adenine dinucleotide phosphate | cytosol | - | G185E-5667 | -
_RXN1G_220_Psas | a cis,cis-delta 17,35-3-hydroxy-C54:2-[acyl-carrier-protein] <-> a trans-delta2-cis,cis-delta17,35-C54:3-[acp] + H2O | cytosol | - | G185E-4779 or G185E-4778 | -
_RXN1G_1325_Psas | a trans-delta2-cis,cis-delta15,33-C52:3-[acp] + Nicotinamide adenine dinucleotide - reduced + PROTON cy <-> a cis,cis-delta15,33-C52:2-[acp] + Nicotinamide adenine dinucleotide | cytosol | - | G185E-5668 | -
_RXN1G_1247_Psas | a cis,cis-delta15,33-3-oxo-C52:2-[acp] + Nicotinamide adenine dinucleotide phosphate - reduced + PROTON cy <-> a cis,cis-delta 15,33-3-hydroxy-C52:2-[acyl-carrier-protein] + Nicotinamide adenine dinucleotide phosphate | cytosol | - | G185E-5667 | -
_RXN1G_1278_Psas | a cis,cis-delta 15,33-3-hydroxy-C52:2-[acyl-carrier-protein] <-> a trans-delta2-cis,cis-delta15,33-C52:3-[acp] + H2O | cytosol | - | G185E-4779 or G185E-4778 | -
_RXN1G_1117_Psas | a trans-delta2-cis,cis-delta13,31-C50:3-[acp] + Nicotinamide adenine dinucleotide - reduced + PROTON cy <-> a cis,cis-delta13,31-C50:2-[acp] + Nicotinamide adenine dinucleotide | cytosol | - | G185E-5668 | -
_RXN1G_1050_Psas | a cis,cis-delta13,31-3-oxo-C50:2-[acp] + Nicotinamide adenine dinucleotide phosphate - reduced + PROTON cy <-> a cis,cis-delta 13,31-3-hydroxy C50:2-[acyl-carrier-protein] + Nicotinamide adenine dinucleotide phosphate | cytosol | - | G185E-5667 | -
_RXN1G_1081_Psas | a cis,cis-delta 13,31-3-hydroxy C50:2-[acyl-carrier-protein] <-> a trans-delta2-cis,cis-delta13,31-C50:3-[acp] + H2O | cytosol | - | G185E-4779 or G185E-4778 | -
_RXN1G_915_Psas | a trans-delta2-cis,cis-delta11,29-C48:3-[acp] + Nicotinamide adenine dinucleotide - reduced + PROTON cy <-> a cis,cis-delta11,29-C48:2-[acp] + Nicotinamide adenine dinucleotide | cytosol | - | G185E-5668 | -
_RXN1G_853_Psas | a cis,cis-delta11,29-3-oxo-C48:2-[acp] + Nicotinamide adenine dinucleotide phosphate - reduced + PROTON cy <-> a cis,cis-delta 11,29-3-hydroxy C48:2-[acyl-carrier-protein] + Nicotinamide adenine dinucleotide phosphate | cytosol | - | G185E-5667 | -
_RXN1G_884_Psas | a cis,cis-delta 11,29-3-hydroxy C48:2-[acyl-carrier-protein] <-> a trans-delta2-cis,cis-delta11,29-C48:3-[acp] + H2O | cytosol | - | G185E-4779 or G185E-4778 | -
_RXN1G_686_Psas | a trans-delta2-cis,cis-delta9,27-C46:3-[acp] + Nicotinamide adenine dinucleotide - reduced + PROTON cy <-> a cis,cis-delta9,27-C46:2-[acp] + Nicotinamide adenine dinucleotide | cytosol | - | G185E-5668 | -
_RXN1G_613_Psas | a cis,cis-delta9,27-3-oxo-C46:2-[acp] + Nicotinamide adenine dinucleotide phosphate - reduced + PROTON cy <-> a cis,cis-delta9,27-3-hydroxyC46:2-[acp] + Nicotinamide adenine dinucleotide phosphate | cytosol | - | G185E-5667 | -
_RXN1G_645_Psas | a cis,cis-delta9,27-3-hydroxyC46:2-[acp] <-> a trans-delta2-cis,cis-delta9,27-C46:3-[acp] + H2O | cytosol | - | G185E-4779 or G185E-4778 | -
_RXN1G_468_Psas | a trans-delta2-cis,cis-delta7,25-C44:3-[acp] + Nicotinamide adenine dinucleotide - reduced + PROTON cy <-> a cis,cis-delta7,25-C44:2-[acp] + Nicotinamide adenine dinucleotide | cytosol | - | G185E-5668 | -
_RXN1G_384_Psas | a cis,cis-delta7,25-3-oxo-C44:2-[acp] + Nicotinamide adenine dinucleotide phosphate - reduced + PROTON cy <-> a cis,cis-delta7,25-3-hydroxyC44:2-[acp] + Nicotinamide adenine dinucleotide phosphate | cytosol | - | G185E-5667 | -
_RXN1G_425_Psas | a cis,cis-delta7,25-3-hydroxyC44:2-[acp] <-> a trans-delta2-cis,cis-delta7,25-C44:3-[acp] + H2O | cytosol | - | G185E-4778 or G185E-4777 | -
_RXN1G_248_Psas | a trans-delta2-cis,cis-delta5,23-C42:3-[acp] + Nicotinamide adenine dinucleotide - reduced + PROTON cy <-> a cis,cis-delta5,23-C42:2-[acp] + Nicotinamide adenine dinucleotide | cytosol | - | G185E-5668 | -
_RXN1G_182_Psas | a cis,cis-delta5,23-3-oxo-C42:2-[acp] + Nicotinamide adenine dinucleotide phosphate - reduced + PROTON cy <-> a cis,cis-delta5,23-3-hydroxyC42:2-[acp] + Nicotinamide adenine dinucleotide phosphate | cytosol | - | G185E-5667 | -
_RXN1G_214_Psas | a cis,cis-delta5,23-3-hydroxyC42:2-[acp] <-> a trans-delta2-cis,cis-delta5,23-C42:3-[acp] + H2O | cytosol | - | G185E-4778 or G185E-4777 | -
_RXN1G_1057_Psas | a trans-delta2-cis,cis-delta19,31-C50:3-[acp] + Nicotinamide adenine dinucleotide - reduced + PROTON cy <-> a cis,cis-delta19,31-C50:2-[acp] + Nicotinamide adenine dinucleotide | cytosol | - | G185E-5668 | -
_RXN1G_951_Psas | a cis,cis-delta19,31-3-oxo-C50:2-[acp] + Nicotinamide adenine dinucleotide phosphate - reduced + PROTON cy <-> a cis,cis-delta19,31-3-hydroxyC50:2-[acp] + Nicotinamide adenine dinucleotide phosphate | cytosol | - | G185E-5667 | -
_RXN1G_1004_Psas | a cis,cis-delta19,31-3-hydroxyC50:2-[acp] <-> a trans-delta2-cis,cis-delta19,31-C50:3-[acp] + H2O | cytosol | - | G185E-4779 or G185E-4778 | -
_RXN1G_820_Psas | a trans-delta2-cis,cis-delta17,29-C48:3-[acp] + Nicotinamide adenine dinucleotide - reduced + PROTON cy <-> a cis,cis-delta17,29-C48:2-[acp] + Nicotinamide adenine dinucleotide | cytosol | - | G185E-5668 | -
_RXN1G_717_Psas | a cis,cis-delta17,29-3-oxo-C48:2-[acp] + Nicotinamide adenine dinucleotide phosphate - reduced + PROTON cy <-> a cis,cis-delta 17,29-3-hydroxy C48:2-[acyl-carrier-protein] + Nicotinamide adenine dinucleotide phosphate | cytosol | - | G185E-5667 | -
_RXN1G_760_Psas | a cis,cis-delta 17,29-3-hydroxy C48:2-[acyl-carrier-protein] <-> a trans-delta2-cis,cis-delta17,29-C48:3-[acp] + H2O | cytosol | - | G185E-4779 or G185E-4778 | -
_RXN1G_607_Psas | a trans-delta2-cis,cis-delta15,27-C46:3-[acp] + Nicotinamide adenine dinucleotide - reduced + PROTON cy <-> a cis,cis-delta15,27-C46:2-[acp] + Nicotinamide adenine dinucleotide | cytosol | - | G185E-5668 | -
_RXN1G_481_Psas | a cis,cis-delta15,27-3-oxo-C46:2-[acp] + Nicotinamide adenine dinucleotide phosphate - reduced + PROTON cy <-> a cis,cis-delta15,27-3-hydroxyC46:2-[acp] + Nicotinamide adenine dinucleotide phosphate | cytosol | - | G185E-5667 | -
_RXN1G_554_Psas | a cis,cis-delta15,27-3-hydroxyC46:2-[acp] <-> a trans-delta2-cis,cis-delta15,27-C46:3-[acp] + H2O | cytosol | - | G185E-4779 or G185E-4778 | -
_RXN1G_337_Psas | a trans-delta2-cis,cis-delta13,25-C44:3-[acp] + Nicotinamide adenine dinucleotide - reduced + PROTON cy <-> a cis,cis-delta13,25-C44:2-[acp] + Nicotinamide adenine dinucleotide | cytosol | - | G185E-5668 | -
_RXN1G_203_Psas | a cis,cis-delta13,25-3-oxo-C44:2-[acp] + Nicotinamide adenine dinucleotide phosphate - reduced + PROTON cy <-> a cis,cis 13,25-3-hydroxy C44:2-[acyl-carrier-protein] + Nicotinamide adenine dinucleotide phosphate | cytosol | - | G185E-5667 | -
_RXN1G_294_Psas | a cis,cis 13,25-3-hydroxy C44:2-[acyl-carrier-protein] <-> a trans-delta2-cis,cis-delta13,25-C44:3-[acp] + H2O | cytosol | - | G185E-4778 or G185E-4777 | -
_RXN1G_196_Psas | a trans-delta2-cis,cis-delta11,23-C42:3-[acp] + Nicotinamide adenine dinucleotide - reduced + PROTON cy <-> a cis,cis-delta11,23-C42:2-[acp] + Nicotinamide adenine dinucleotide | cytosol | - | G185E-5668 | -
_RXN1G_637_Psas | a cis,cis-delta11,23-3-oxo-C42:2-[acp] + Nicotinamide adenine dinucleotide phosphate - reduced + PROTON cy <-> a cis,cis-delta 11,23-3-hydroxy C42:2-[acyl-carrier-protein] + Nicotinamide adenine dinucleotide phosphate | cytosol | - | G185E-5667 | -
_RXN1G_127_Psas | a cis,cis-delta 11,23-3-hydroxy C42:2-[acyl-carrier-protein] <-> a trans-delta2-cis,cis-delta11,23-C42:3-[acp] + H2O | cytosol | - | G185E-4778 or G185E-4777 | -
_RXN1G_509_Psas | a trans-delta2-cis,cis-9,21-C40:3-[acp] + Nicotinamide adenine dinucleotide - reduced + PROTON cy <-> a cis,cis-delta9,21-C40:2-[acp] + Nicotinamide adenine dinucleotide | cytosol | - | G185E-5668 | -
_RXN1G_252_Psas | a cis,cis-delta9,21-3-oxo-C40:2-[acp] + Nicotinamide adenine dinucleotide phosphate - reduced + PROTON cy <-> a cis,cis-delta 9,21-3-hydroxy C40:2-[acyl-carrier-protein] + Nicotinamide adenine dinucleotide phosphate | cytosol | - | G185E-5667 | -
_RXN1G_309_Psas | a cis,cis-delta 9,21-3-hydroxy C40:2-[acyl-carrier-protein] <-> a trans-delta2-cis,cis-9,21-C40:3-[acp] + H2O | cytosol | - | G185E-4778 or G185E-4777 | -
_RXN1G_339_Psas | a trans-delta2-cis-cis-delta7-19-C38:3-[acp] + Nicotinamide adenine dinucleotide - reduced + PROTON cy <-> a cis,cis-delta7,19-C38:2-[acp] + Nicotinamide adenine dinucleotide | cytosol | - | G185E-5668 | -
_RXN1G_262_Psas | a cis,cis-delta7,19-3-oxo-C38:2-[acp] + Nicotinamide adenine dinucleotide phosphate - reduced + PROTON cy <-> a cis,cis-delta7,19-3-hydroxyC38:2-[acp] + Nicotinamide adenine dinucleotide phosphate | cytosol | - | G185E-5667 | -
_RXN1G_308_Psas | a cis,cis-delta7,19-3-hydroxyC38:2-[acp] <-> a trans-delta2-cis-cis-delta7-19-C38:3-[acp] + H2O | cytosol | - | G185E-4778 or G185E-4777 | -
_RXN1G_193_Psas | a trans-delta2-cis,cis-5,17-C36:3-[acp] + Nicotinamide adenine dinucleotide - reduced + PROTON cy <-> a cis,cis-delta5,17-C36:2-[acp] + Nicotinamide adenine dinucleotide | cytosol | - | G185E-5668 | -
_RXN1G_408_Psas | a cis,cis-delta5,17-3-oxo-C36:2-[acp] + Nicotinamide adenine dinucleotide phosphate - reduced + PROTON cy <-> a cis,cis-delta5,17-3-hydroxyC36:2[acp] + Nicotinamide adenine dinucleotide phosphate | cytosol | - | G185E-5667 | -
_RXN1G_464_Psas | a cis,cis-delta5,17-3-hydroxyC36:2[acp] <-> a trans-delta2-cis,cis-5,17-C36:3-[acp] + H2O | cytosol | - | G185E-4778 or G185E-4777 | -
_RXN1G_287_Psas | a cis-delta21-3-oxo-C40:1-[acp] + Nicotinamide adenine dinucleotide phosphate - reduced + PROTON cy <-> a cis-delta21-3-hydroxyC40:1-[acp] + Nicotinamide adenine dinucleotide phosphate | cytosol | - | G185E-5667 | -
_RXN1G_355_Psas | a cis-delta21-3-hydroxyC40:1-[acp] <-> a trans-delta2-cis-delta21-C40:2-[acp] + H2O | cytosol | - | G185E-4778 or G185E-4777 | -
_RXN1G_53_Psas | a trans-delta2-cis-delta21-C40:2-[acp] <-> a cis,cis-delta3,21-C40:2-[acp] | cytosol | - | G185E-5309 or G185E-5308 | -
_RXN1G_1130_Psas | a trans-delta2-cis-delta19-C38:2-[acp] + Nicotinamide adenine dinucleotide - reduced + PROTON cy <-> a cis-delta19-C38:1-[acp] + Nicotinamide adenine dinucleotide | cytosol | - | G185E-5668 | -
_RXN1G_1053_Psas | a cis-delta19-3-oxo-C38:1-[acp] + Nicotinamide adenine dinucleotide phosphate - reduced + PROTON cy <-> a cis-delta19-3-hydroxyC38:1-[acp] + Nicotinamide adenine dinucleotide phosphate | cytosol | - | G185E-5667 | -
_RXN1G_1084_Psas | a cis-delta19-3-hydroxyC38:1-[acp] <-> a trans-delta2-cis-delta19-C38:2-[acp] + H2O | cytosol | - | G185E-4778 or G185E-4777 | -
_RXN1G_962_Psas | a trans-delta2-cis-delta17-C36:2-[acp] + Nicotinamide adenine dinucleotide - reduced + PROTON cy -> a cis-delta17-C36:1-[acp] + Nicotinamide adenine dinucleotide | cytosol | - | G185E-5668 | -
_RXN1G_881_Psas | a cis-delta17-3-oxo-C36:1-[acp] + Nicotinamide adenine dinucleotide phosphate - reduced + PROTON cy <-> a cis-delta17-3-hydroxyC36:1-[acp] + Nicotinamide adenine dinucleotide phosphate | cytosol | - | G185E-5667 | -
_RXN1G_912_Psas | a cis-delta17-3-hydroxyC36:1-[acp] <-> a trans-delta2-cis-delta17-C36:2-[acp] + H2O | cytosol | - | G185E-4778 or G185E-4777 | -
_RXN1G_396_Psas | a trans-delta2-cis-delta15-C34:2-[acp] + Nicotinamide adenine dinucleotide - reduced + PROTON cy <-> a cis-delta15-C34:1-[acp] + Nicotinamide adenine dinucleotide | cytosol | - | G185E-5668 | -
_RXN1G_358_Psas | a cis-delta15-3-oxo-C34:1-[acp] + Nicotinamide adenine dinucleotide phosphate - reduced + PROTON cy <-> a cis-delta15-3-hydroxyC34:1-[acp] + Nicotinamide adenine dinucleotide phosphate | cytosol | - | G185E-5667 | -
_RXN1G_377_Psas | a cis-delta15-3-hydroxyC34:1-[acp] <-> a trans-delta2-cis-delta15-C34:2-[acp] + H2O | cytosol | - | G185E-4778 or G185E-4777 | -
_RXN1G_674_Psas | a trans-delta2-cis-delta15-C34:2-[acp] <-> a cis,cis-delta3,15-C34:2-[acp] | cytosol | - | G185E-5308 or G185E-5309 | -
_RXN1G_299_Psas | a trans-delta2-cis-delta13-C32:2-[acp] + Nicotinamide adenine dinucleotide - reduced + PROTON cy <-> a cis-delta13-C32:1-[acp] + Nicotinamide adenine dinucleotide | cytosol | - | G185E-5668 | -
_RXN1G_260_Psas | a cis-delta13-3-oxo-C32:1-[acp] + Nicotinamide adenine dinucleotide phosphate - reduced + PROTON cy <-> a cis-delta13-3-hydroxyC32:1-[acp] + Nicotinamide adenine dinucleotide phosphate | cytosol | - | G185E-5667 | -
_RXN1G_279_Psas | a cis-delta13-3-hydroxyC32:1-[acp] <-> a trans-delta2-cis-delta13-C32:2-[acp] + H2O | cytosol | - | G185E-4778 or G185E-4777 | -
_RXN1G_210_Psas | a trans-delta2-cis-delta11-C30:2-[acp] + Nicotinamide adenine dinucleotide - reduced + PROTON cy <-> a cis-delta11-C30:1-[acp] + Nicotinamide adenine dinucleotide | cytosol | - | G185E-5668 | -
_RXN1G_163_Psas | a cis-delta11-3-oxo-C30:1-[acp] + Nicotinamide adenine dinucleotide phosphate - reduced + PROTON cy <-> a cis-delta11-3-hydroxyC30:1-[acp] + Nicotinamide adenine dinucleotide phosphate | cytosol | - | G185E-5667 | -
_RXN1G_188_Psas | a cis-delta11-3-hydroxyC30:1-[acp] <-> a trans-delta2-cis-delta11-C30:2-[acp] + H2O | cytosol | - | G185E-4778 or G185E-4777 | -
_UDPGLCNACEPIM_RXN_Psas | UDP-N-acetyl-D-glucosamine <-> LFTYTUAZOPRMMI-ZYQOOJPVSA-L | cytosol | - | BSU35660 or G-44666 or G-44682 or EG11451 | -
_UDPMANNACADEHYDROG_RXN_Psas | 2 Nicotinamide adenine dinucleotide + LFTYTUAZOPRMMI-ZYQOOJPVSA-L + H2O <-> 2 Nicotinamide adenine dinucleotide - reduced + 3 PROTON cy + DZOGQXKQLXAPND-XHUKORKBSA-K | cytosol | - | EG11452 | -
_RXN1G_285_Psas | a trans-delta2-cis-delta9-C28:2-[acp] + Nicotinamide adenine dinucleotide - reduced + PROTON cy <-> a cis-delta9-C28:1-[acp] + Nicotinamide adenine dinucleotide | cytosol | - | G185E-5668 | -
_RXN1G_240_Psas | a cis-delta9-3-oxo-C28:1-[acp] + Nicotinamide adenine dinucleotide phosphate - reduced + PROTON cy <-> a cis-delta9-3-hydroxyC28:1-[acp] + Nicotinamide adenine dinucleotide phosphate | cytosol | - | G185E-5667 | -
_RXN1G_266_Psas | a cis-delta9-3-hydroxyC28:1-[acp] <-> a trans-delta2-cis-delta9-C28:2-[acp] + H2O | cytosol | - | G185E-4778 or G185E-4777 | -
_RXN1G_37_Psas | a trans-delta2-cis-delta7-C26:2-[acp] + Nicotinamide adenine dinucleotide - reduced + PROTON cy <-> a cis-delta7-C26:1-[acp] + Nicotinamide adenine dinucleotide | cytosol | - | G185E-5668 | -
_RXN1G_364_Psas | a cis-delta7-3-oxo-C26:1-[acp] + Nicotinamide adenine dinucleotide phosphate - reduced + PROTON cy <-> a cis-delta7-3-hydroxyC26:1-[acp] + Nicotinamide adenine dinucleotide phosphate | cytosol | - | G185E-5667 | -
_RXN1G_420_Psas | a cis-delta7-3-hydroxyC26:1-[acp] <-> a trans-delta2-cis-delta7-C26:2-[acp] + H2O | cytosol | - | G185E-4778 or G185E-4777 | -
_RXN1G_171_Psas | a trans-delta2-cis-delta5-C24:2-[acp] + Nicotinamide adenine dinucleotide - reduced + PROTON cy <-> a cis-delta5-C24:1-[acp] + Nicotinamide adenine dinucleotide | cytosol | - | G185E-5668 | -
_RXN1G_72_Psas | a cis-delta5-3-oxo-C24:1-[acp] + Nicotinamide adenine dinucleotide phosphate - reduced + PROTON cy <-> a cis-delta5-3-hydroxyC24:1-[acp] + Nicotinamide adenine dinucleotide phosphate | cytosol | - | G185E-5667 | -
_RXN1G_27_Psas | a cis-delta5-3-hydroxyC24:1-[acp] <-> a trans-delta2-cis-delta5-C24:2-[acp] + H2O | cytosol | - | G185E-4778 or G185E-4777 | -
_RXN1G_526_Psas | a trans-tetracos-2-enoyl-[acp] + Nicotinamide adenine dinucleotide - reduced + PROTON cy <-> Lignoceroyl-ACPs + Nicotinamide adenine dinucleotide | cytosol | - | G185E-6762 | -
_RXN1G_508_Psas | 3-oxo-lignoceroyl-ACPs + Nicotinamide adenine dinucleotide phosphate - reduced + PROTON cy <-> R-3-hydroxylignoceroyl-ACPs + Nicotinamide adenine dinucleotide phosphate | cytosol | - | G185E-6762 | -
_RXN1G_517_Psas | R-3-hydroxylignoceroyl-ACPs <-> a trans-tetracos-2-enoyl-[acp] + H2O | cytosol | - | G185E-6762 | -
_RXN1G_499_Psas | Behenoyl-ACPs + Malonyl-CoA + PROTON cy <-> 3-oxo-lignoceroyl-ACPs + CO2 + Coenzyme A | cytosol | - | G185E-6762 | -
_RXN1G_488_Psas | a trans-docos-2-enoyl-[acp] + Nicotinamide adenine dinucleotide - reduced + PROTON cy <-> Behenoyl-ACPs + Nicotinamide adenine dinucleotide | cytosol | - | G185E-6762 | -
_NICONUCADENYLYLTRAN_RXN_Psas | Nicotinate D-ribonucleotide + ATP + PROTON cy <-> Deamino-NAD+ + Diphosphate | cytosol | - | YGR010W or YLR328W or HS10701 or HS08173 or HS08953 or G6350 | -
_NAD_SYNTH_NH3_RXN_Psas | Ammonia + ATP + Deamino-NAD+ -> PROTON cy + AMP + Diphosphate + Nicotinamide adenine dinucleotide | cytosol | - | EG10663 | -
_QUINOPRIBOTRANS_RXN_Psas | 2 PROTON cy + 5-Phospho-alpha-D-ribose 1-diphosphate + Quinolinate -> CO2 + Nicotinate D-ribonucleotide + Diphosphate | cytosol | - | YFR047C or G-9689 or G-9690 or AT2G01350 or HS02508 or EG11546 | -
_RIBOFLAVINSYNDEAM_RXN_Psas | PROTON cy + H2O + 2,5-Diamino-6-(ribosylamino)-4-(3H)-pyrimidinone 5'-phosphate <-> 5-Amino-6-(5'-phosphoribosylamino)uracil + Ammonia | cytosol | - | AT4G20960 or G-58287 or EG11321 | -
_RIBOFLAVINSYNREDUC_RXN_Psas | 5-Amino-6-(5'-phosphoribosylamino)uracil + Nicotinamide adenine dinucleotide phosphate - reduced + PROTON cy <-> 5-Amino-6-(5'-phosphoribitylamino)uracil + Nicotinamide adenine dinucleotide phosphate | cytosol | - | G-15493 or G-58287 or EG11321 | -
_RIBOPHOSPHAT_RXN_Psas | 5-Amino-6-(5'-phosphoribitylamino)uracil + H2O -> 4-(1-D-Ribitylamino)-5-aminouracil + Phosphate | cytosol | - | BSU04040 or G6442 or EG11202 | -
_PYRROLINECARBREDUCT_RXN_Psas | (2S)-3,4-dihydro-2H-pyrrole-2-carboxylate + Nicotinamide adenine dinucleotide - reduced + 2 PROTON cy -> L-Proline + Nicotinamide adenine dinucleotide | cytosol | - | G-319 or G-80522 or HS06848 or YER023W or EG10769 | -
_SPONTPRO_RXN_Psas | L-Glutamate 5-semialdehyde <-> PROTON cy + H2O + (2S)-3,4-dihydro-2H-pyrrole-2-carboxylate | cytosol | - | - | -
_24_DIAMINOPENTANOATE_DEHYDROGENASE_RXN_Psas | (2R,4S)-2,4-diaminopentanoate + H2O + Nicotinamide adenine dinucleotide <-> (2R)-2-amino-4-oxopentanoate + Ammonia + Nicotinamide adenine dinucleotide - reduced + PROTON cy | cytosol | - | G-11571 | -
_AKPTHIOL_RXN_Psas | Coenzyme A + (2R)-2-amino-4-oxopentanoate -> Acetyl-CoA + D-Alanine | cytosol | - | G-11572 or G-11573 | -
_RXN0_5055_Psas | Acetyl-CoA + a [carboxyl-carrier protein dimer]-N6-carboxybiotinyl-L-lysine <-> Malonyl-CoA + a [biotin carboxyl-carrier-protein dimer]-N6-biotinyl-L-lysine | cytosol | - | HS05598 or HS01211 or G185E-7559 or G185E-6463 or G-10369 or G-10368 or G-10367 or G-15073 or G-15074 or G-10474 or G-10475 or G-10476 or AT2G38040 or ATCG00500 or EG10217 or EG11647 | -
_BIOTIN_CARBOXYL_RXN_Psas | a [biotin carboxyl-carrier-protein dimer]-N6-biotinyl-L-lysine + Bicarbonate + ATP -> Phosphate + a [carboxyl-carrier protein dimer]-N6-carboxybiotinyl-L-lysine + ADP + PROTON cy | cytosol | - | HS05598 or HS01211 or G-10369 or G-10368 or G-10367 or G-15076 or G-10474 or G-10475 or G-10476 or AT5G35360 or EG10276 | -
_RXN_19338_Psas | 2 [corrinoid adenosyltranferase]-cob(II)inamide + Flavin adenine dinucleotide reduced <-> 2 [corrinoid adenosyltranferase]-cob(I)inamide + Flavin adenine dinucleotide oxidized + 2 PROTON cy | cytosol | - | G-10061 or G-11346 | -
_RXN_19343_Psas | 2 ATP + 2 [corrinoid adenosyltranferase]-cob(I)inamide -> 2 5'-deoxy-5'-adenosylcobinamide + 2 a + 2 Inorganic triphosphate | cytosol | - | G-10061 or G-11346 | -
_R346_RXN_Psas | 5'-deoxy-5'-adenosylcobinamide + H2O -> (2R)-(-)-2-hydroxypropylamine + Adenosyl-cobyric acid | cytosol | - | G-11339 or G-11342 | -
_63110_RXN_Psas | (2R)-(-)-2-hydroxypropylamine + Adenosyl-cobyric acid + ATP -> PROTON cy + ADP + Phosphate + 5'-deoxy-5'-adenosylcobinamide | cytosol | - | - | -
_PREPHENATEDEHYDRAT_RXN_Psas | PROTON cy + Prephenate -> 2-oxo-3-phenylpropanoate + H2O + CO2 | cytosol | - | G-287 or G-14927 or EG10707 | -
_231180_RXN_Psas | Acetyl-CoA + Malonyl-[acyl-carrier protein] + PROTON cy <-> an acetoacetyl-[acp] + Coenzyme A + CO2 | cytosol | - | G-8322 or G185E-6762 or G-15300 or EG10277 | -
_RXN_9514_Psas | an acetoacetyl-[acp] + Nicotinamide adenine dinucleotide phosphate - reduced + PROTON cy <-> (R)-3-Hydroxybutanoyl-[acyl-carrier protein] + Nicotinamide adenine dinucleotide phosphate | cytosol | - | AT1G24360 or G185E-6762 or HS03575 or HS07256 or EG11318 | -
_4_2_1_58_RXN_Psas | (R)-3-Hydroxybutanoyl-[acyl-carrier protein] <-> H2O + trans-but-2-enoyl-[acp] | cytosol | - | G185E-6762 or G66-33210 or EG11284 | -
_RXN_9657_Psas | trans-but-2-enoyl-[acp] + Nicotinamide adenine dinucleotide - reduced + PROTON cy <-> Butyryl-ACP (n-C4:0ACP) + Nicotinamide adenine dinucleotide | cytosol | - | G-10792 or G185E-6762 or G-15301 or G-15302 or EG11528 | -
_111264_RXN_Psas | L-Idonate + Nicotinamide adenine dinucleotide <-> 5-Dehydro-D-gluconate + Nicotinamide adenine dinucleotide - reduced + PROTON cy | cytosol | - | G7893 | -
_GLUCONATE_5_DEHYDROGENASE_RXN_Psas | 5-Dehydro-D-gluconate + Nicotinamide adenine dinucleotide - reduced + PROTON cy <-> D-Gluconate + Nicotinamide adenine dinucleotide | cytosol | - | G7892 | -
_GLUCONOKIN_RXN_Psas | ATP + D-Gluconate -> PROTON cy + 6-Phospho-D-gluconate + ADP | cytosol | - | HS14230 or EG12629 or EG12152 | -
_PGLUCONDEHYDRAT_RXN_Psas | 6-Phospho-D-gluconate -> 2-Dehydro-3-deoxy-D-gluconate 6-phosphate + H2O | cytosol | - | EG10257 | -
_RXN_9952_Psas | 6-Phospho-D-gluconate + Nicotinamide adenine dinucleotide phosphate -> D-Ribulose 5-phosphate + CO2 + Nicotinamide adenine dinucleotide phosphate - reduced | cytosol | - | G-5301 or HS06949 or EG10411 | -
_ACETOLACTATE_DECARBOXYLASE_RXN_Psas | PROTON cy + (S)-2-Acetolactate -> R Acetoin + CO2 | cytosol | - | G-6681 or G-6682 or G-15409 | -
_ASPDECARBOX_RXN_Psas | PROTON cy + 1-deoxy-1-(N6-lysino)-D-fructose -> Beta-Alanine + CO2 | cytosol | - | G-9457 or EG11747 | -
_SAMDECARB_RXN_Psas | (S)-S-adenosyl-L-methionine + PROTON cy -> CO2 + S-Adenosylmethioninamine | cytosol | - | G-8991 or HS04667 or YOL052C or EG10962 | -
_SPERMIDINESYN_RXN_Psas | Putrescine + S-Adenosylmethioninamine <-> PROTON cy + Spermidine + 5-Methylthioadenosine | cytosol | - | G-275 or HS04027 or YPR069C or EG10963 | -
_RXN0_5217_Psas | 1,5-Diaminopentane + S-Adenosylmethioninamine <-> PROTON cy + N-3-aminopropyl-1,5-diaminopentane + 5-Methylthioadenosine | cytosol | - | EG10963 | -
_ORNDECARBOX_RXN_Psas | PROTON cy + Ornithine -> CO2 + Putrescine | cytosol | - | G-19 or HS03935 or G-11436 or G-11437 or G-11438 or YKL184W or EG10964 or EG10961 | -
_RXN0_3901_Psas | Putrescine + L-Glutamate + ATP <-> PROTON cy + N(5)-(4-aminobutyl)-L-glutamine + ADP + Phosphate | cytosol | - | G6644 | -
_RXN0_3921_Psas | N(5)-(4-aminobutyl)-L-glutamine + H2O + O2 -> Gamma-glutamyl-gamma-butyraldehyde + Hydrogen peroxide + Ammonia | cytosol | - | EG11822 | -
_RXN0_3922_Psas | Gamma-glutamyl-gamma-butyraldehyde + Nicotinamide adenine dinucleotide + H2O -> Gamma-glutamyl-gamma aminobutyric acid + Nicotinamide adenine dinucleotide - reduced + 2 PROTON cy | cytosol | - | EG10036 | -
_RXN0_3942_Psas | Gamma-glutamyl-gamma aminobutyric acid + H2O -> L-Glutamate + 4-Aminobutanoate | cytosol | - | G6645 | -
_GLUTAMINESYN_RXN_Psas | Ammonia + L-Glutamate + ATP -> PROTON cy + L-Glutamine + ADP + Phosphate | cytosol | - | AT5G37600 or AT1G66200 or AT3G17820 or AT5G16570 or AT5G35630 or YPR035W or HS06066 or G-10006 or G-10248 or SYNPCC7942_2156 or SYNPCC7942_2296 or SYNPCC7942_0169 or G-14574 or EG10383 | -
_CARBPSYN_RXN_Psas | 2 ATP + L-Glutamine + Bicarbonate + H2O -> 2 ADP + Carbamoyl phosphate + L-Glutamate + 2 PROTON cy + Phosphate | cytosol | - | EG10135 or EG10134 or YOR303W or YJR109C or YJL130C or BSU15510 or BSU15520 or HS01483 or G-297 or G-296 | -
_RXN_14196_Psas | Carbamoyl phosphate + ADP <-> Carbamate + ATP | cytosol | - | G-44130 or G-150 | -
_RXN0_5222_Psas | Carbamate + 2 PROTON cy -> Ammonia + CO2 | cytosol | - | G-14985 | -
_PABASYN_RXN_Psas | Chorismate + L-Glutamine <-> 4-amino-4-deoxychorismate + L-Glutamate | cytosol | - | G-58846 or G-12101 or AT2G28880 or G-12529 or EG10682 or EG10683 | -
_ADCLY_RXN_Psas | 4-amino-4-deoxychorismate -> PROTON cy + 4-Aminobenzoate + Pyruvate | cytosol | - | G-6741 or AT5G57850 or G-27137 or G-27138 or EG11493 | -